Path2Models BMID000000141274: Caprolactam degradation
Organism: Teredinibacter turnerae (strain ATCC 39867 / T7901)
4 reactions and 3 genes.
The model assigns no subsystems; reactions are grouped by the KEGG pathway of their KEGG reaction, so a group may be only a fragment of its pathway. Arrows are two-way because the pipeline did not curate directions.

- H(+) + NADH(2-) + 3-oxoadipyl-CoA(5-) <-> 3-hydroxyadipyl-CoA + NAD(+) in the intracellular. (S)-3-hydroxyacyl-CoA:NAD+ oxidoreductase (EC 1.1.1.157, 1.1.1.35), encoded by TERTU_1620.
- H2O + 2,3-didehydroadipoyl-CoA <-> 3-hydroxyadipyl-CoA in the intracellular. (3S)-3-hydroxyacyl-CoA hydro-lyase (EC 4.2.1.17), encoded by TERTU_1620.
- H2O + NADP(+) + 6-oxohexanoate <-> 2 H(+) + adipate(2-) + NADPH in the intracellular. 6-oxohexanoate:NADP oxidoreductase (EC 1.2.1.4, 1.2.1.63), encoded by TERTU_1828.
- H2O + hexano-6-lactone <-> H(+) + 6-hydroxyhexanoate in the intracellular. epsilon-Caprolactone lactonohydrolase (EC 3.1.1.-, 3.1.1.17), encoded by TERTU_0525.

Genes: TERTU_1620, TERTU_1828, TERTU_0525